Exchange and demand reactions in Lacticaseibacillus paracasei subsp. paracasei Lpp22
Subsystem of Lactobacillus paracasei subsp. paracasei Lpp22 (Tjmoutinho/Lactobacillus), a genome-scale metabolic model of Lacticaseibacillus paracasei subsp. paracasei Lpp22. It holds 95 reactions.

Boundary reactions, extracellular, both ways: H+; L-methionine R-oxide; Pb; Glycine; L-alanylglycine; ala-L-Thr-L; ala-L-glu-L; Salicin; Cd2+; GLUM; D-Fructose; H2O; Cu2+; D-Mannitol; Cys-Gly; GLCN; NH3; Fe2+; Maltose; Glycerol; Gly-Met; Phosphate; L-Methionine; Choline sulfate; Zn2+; Choline; ala-L-asp-L; Sucrose; Melibiose; Dulcose; Gly-Phe; D-Serine; L-Serine; D-Methionine; N-Acetyl-D-glucosamine; Butyro-betaine; Gly-Cys; Ursin; LACT; XAN; Gly-Gln; Riboflavin; Amylotriose; Sorbitol; D-Alanine; Mg; D-Mannose; Thyminose; L-Lysine; BET; Gly-Tyr; fe3; Na+; Mn2+; Co2+; ARSENOBETAINE; L-Methionine S-oxide; Hg2+; Ala-Leu; gly-asp-L; D-Glucose; TRHL; D-Ribose; crotonobetaine; gly-pro-L; Maltohexaose; Gly-Leu; O2; gly-glu-L; Ala-Gln; Uracil; L-Glutamine; met-L-ala-L; gly-asn-L; K+; Ala-His; Thiamin; CELB; L-Inositol; CO2; L-Arginine; Cl-; Sulfate; Folate; ocdca; L-Isoleucine; Heme; Spermidine; Menaquinone 7; L-Valine; PAN; L-Tryptophan; Nicotinamide ribonucleotide; Ca2+.

Boundary reactions, cytosol, both ways: Biomass.